blankName (saracardoso/Metabolic_Models): Transport reactions (part 8 of 20)
Organism: Homo sapiens
4034 reactions and 586 genes.

reaction | equation | compartment | EC | gene rule | PMID
Fatty Acid Intracellular Transport | palmitoyl-CoA [cytosol] ⇌ palmitoyl-CoA [peroxisome] | several | - | - | -
Transport of Palmitoyl Coenzyme A | 2 palmitoyl-CoA [cytosol] ⇌ 2 palmitoyl-CoA [endoplasmic reticulum] | several | - | FABP1 | 9555061, 18511927, 9054409, 9082452, 19019918
Transport of Octadecenoyl Coeznyme A into the Enterocytes | 2 oleate [cytosol] ⇌ 2 oleate [endoplasmic reticulum] | several | - | FABP1 | 9555061, 18511927, 9054409, 9082452, 19019918
MAR00225 | palmitolate [extracellular] → palmitolate [cytosol] | several | - | SLC27A6 or FABP3 or SLC27A1 or CD36 or SLC27A3 or FABP2 or FABP1 or FABP7 or FABP5 or SLC27A4 or FABP6 or FABP4 or FABP12 or FABP9 | 12856180, 12883891, 11023036, 1554704, 18021224, 4553030, 793184, 8725559, 8781017, 12739169 Closed in the default model.
MAR00231 | ATP [cytosol] + H2O [cytosol] + palmitolate [cytosol] → ADP [cytosol] + H+ [cytosol] + palmitolate [extracellular] + Pi [cytosol] | several | - | ABCA1 | 16858612
MAR04977 | acetoacetate [cytosol] + H+ [cytosol] → acetoacetate [mitochondria] + H+ [mitochondria] | several | - | SLC16A1 | 12739169, 18305372 Closed in the default model.
Acetoacetate Intracellular Transport Unknown Mechanism | acetoacetate [cytosol] ⇌ acetoacetate [peroxisome] | several | 2.3.1.16 | - | -
MAR05292 | acetate [cytosol] → acetate [mitochondria] | several | - | SLC16A12 or SLC16A9 or SLC16A13 | 11004451, 911815 Closed in the default model.
MAR09679 | acetate [peroxisome] ⇌ acetate [cytosol] | several | - | - | -
MAR08496 | acetate [cytosol] → acetate [Golgi apparatus] | several | - | SLC16A12 or SLC16A9 or SLC16A13 | - Closed in the default model.
Acetate Mitochondrial Transport via Proton Symport | acetate [cytosol] + H+ [cytosol] → acetate [mitochondria] + H+ [mitochondria] | several | 2.1.1.4 | - | 10198029, 15755952 Closed in the default model.
Pyruvate Transport by Smct1 | Na+ [extracellular] + pyruvate [extracellular] → Na+ [cytosol] + pyruvate [cytosol] | several | - | SLC5A8 | - Closed in the default model.
MAR05016 | (R)-3-hydroxybutanoate [cytosol] + H+ [cytosol] → (R)-3-hydroxybutanoate [mitochondria] + H+ [mitochondria] | several | - | SLC16A1 | 12739169, 18305372 Closed in the default model.
MAR05015 | (R)-3-hydroxybutanoate [mitochondria] + H+ [inner mitochondria] → (R)-3-hydroxybutanoate [cytosol] + H+ [mitochondria] | several | - | - | -
MAR05442 | ATP [cytosol] + GSH [cytosol] + H2O [cytosol] → ADP [cytosol] + GSH [extracellular] + H+ [cytosol] + Pi [cytosol] | several | - | ABCC5 | - Closed in the default model.
MAR06218 | arachidonate [extracellular] + GSH [cytosol] + HCO3- [cytosol] → arachidonate [cytosol] + GSH [extracellular] + HCO3- [extracellular] | several | - | SLCO2A1 | 11076394, 11076396, 14579113 Closed in the default model.
MAR00411 | arachidonate [cytosol] + ATP [cytosol] + H2O [cytosol] → ADP [cytosol] + arachidonate [extracellular] + H+ [cytosol] + Pi [cytosol] | several | - | ABCA1 | 16858612 Closed in the default model.
MAR00408 | arachidonate [extracellular] → arachidonate [cytosol] | several | - | SLC27A6 or FABP3 or SLC27A1 or CD36 or SLC27A3 or FABP2 or FABP1 or FABP7 or FABP5 or SLC27A4 or FABP6 or FABP4 or FABP12 or FABP9 | 12883891, 12856180, 11023036, 1554704, 18021224, 4553030, 793184, 8725559, 8781017, 12739169
MAR00984 | arachidonate [cytosol] → arachidonate [nucleus] | several | - | - | - Closed in the default model.
ATP-Binding Cassette (ABC) Tcdb:3.A.1.203.3 | arachidonate [cytosol] + ATP [cytosol] + H2O [cytosol] → ADP [cytosol] + arachidonate [peroxisome] + H+ [cytosol] + Pi [cytosol] | several | - | ABCD1 | 18619829
MAR06123 | arachidonate [extracellular] + glutathionyl-leukotriene C4 [cytosol] + HCO3- [cytosol] → arachidonate [cytosol] + glutathionyl-leukotriene C4 [extracellular] + HCO3- [extracellular] | several | - | SLCO1B1 | 14579113, 11076396 Closed in the default model.
MAR06124 | arachidonate [extracellular] + HCO3- [cytosol] + S-glutathionyl-2-4-dinitrobenzene [cytosol] → arachidonate [cytosol] + HCO3- [extracellular] + S-glutathionyl-2-4-dinitrobenzene [extracellular] | several | - | SLCO1B1 | 14579113, 11076396 Closed in the default model.
MAR06125 | arachidonate [extracellular] + HCO3- [cytosol] + S-glutathionyl-ethacrynic acid [cytosol] → arachidonate [cytosol] + HCO3- [extracellular] + S-glutathionyl-ethacrynic acid [extracellular] | several | - | SLCO1B1 | 14579113, 11076396 Closed in the default model.
MAR08943 | arachidonate [extracellular] + Na+ [extracellular] → arachidonate [cytosol] + Na+ [cytosol] | several | 6.2.1.- | SLC27A6 or SLC27A1 or SLC27A3 or SLC27A4 | - Closed in the default model.
Arachidonate (N-C18:1) Transport by FATP | arachidonate [extracellular] + ATP [cytosol] + CoA [cytosol] → AMP [cytosol] + arachidonyl-CoA [cytosol] + PPi [cytosol] | several | - | SLC27A1 or SLC27A4 | -
MAR03014 | arachidonyl-CoA [cytosol] + ATP [cytosol] + H2O [cytosol] → ADP [cytosol] + arachidonyl-CoA [peroxisome] + H+ [cytosol] + Pi [cytosol] | several | - | IDH3G or PDZD4 or ABCD1 or SLC6A8 or PNCK or DUSP9 or SSR4 or SRPK3 or BCAP31 or PLXNB3 or L1CAM | 18619829 Closed in the default model.
Fatty Acid Intracellular Transport | arachidonyl-CoA [cytosol] ⇌ arachidonyl-CoA [peroxisome] | several | 2.3.1.21 | - | -
MAR06221 | GSH [cytosol] + HCO3- [cytosol] + leukotriene A4 [extracellular] → GSH [extracellular] + HCO3- [extracellular] + leukotriene A4 [cytosol] | several | - | SLCO2A1 | 11076394, 11076396, 14579113 Closed in the default model.
MAR06254 | leukotriene A4 [cytosol] → leukotriene A4 [extracellular] | several | - | SLC22A10 | 12883891, 12856180, 11023036, 1554704, 18021224, 4553030, 793184, 8725559, 8781017, 12739169 Closed in the default model.
MAR06148 | glutathionyl-leukotriene C4 [cytosol] + HCO3- [cytosol] + leukotriene A4 [extracellular] → glutathionyl-leukotriene C4 [extracellular] + HCO3- [extracellular] + leukotriene A4 [cytosol] | several | - | SLCO1B1 | 14579113, 11076396 Closed in the default model.
MAR01094 | leukotriene A4 [cytosol] ⇌ leukotriene A4 [nucleus] | several | - | - | -
MAR08914 | leukotriene A4 [cytosol] → leukotriene A4 [endoplasmic reticulum] | several | - | - | - Closed in the default model.
MAR06149 | HCO3- [cytosol] + leukotriene A4 [extracellular] + S-glutathionyl-2-4-dinitrobenzene [cytosol] → HCO3- [extracellular] + leukotriene A4 [cytosol] + S-glutathionyl-2-4-dinitrobenzene [extracellular] | several | - | SLCO1B1 | 14579113, 11076396 Closed in the default model.
MAR06150 | HCO3- [cytosol] + leukotriene A4 [extracellular] + S-glutathionyl-ethacrynic acid [cytosol] → HCO3- [extracellular] + leukotriene A4 [cytosol] + S-glutathionyl-ethacrynic acid [extracellular] | several | - | SLCO1B1 | 14579113, 11076396 Closed in the default model.
MAR06224 | GSH [cytosol] + HCO3- [cytosol] + prostaglandin A1 [extracellular] → GSH [extracellular] + HCO3- [extracellular] + prostaglandin A1 [cytosol] | several | - | SLCO2A1 | 11076394, 11076396, 14579113 Closed in the default model.
MAR06259 | prostaglandin A1 [cytosol] ⇌ prostaglandin A1 [extracellular] | several | - | SLC22A10 | 12883891, 12856180, 11023036, 1554704, 18021224, 4553030, 793184, 8725559, 8781017, 12739169
MAR06163 | glutathionyl-leukotriene C4 [cytosol] + HCO3- [cytosol] + prostaglandin A1 [extracellular] → glutathionyl-leukotriene C4 [extracellular] + HCO3- [extracellular] + prostaglandin A1 [cytosol] | several | - | SLCO1B1 | 14579113, 11076396 Closed in the default model.
MAR06164 | HCO3- [cytosol] + prostaglandin A1 [extracellular] + S-glutathionyl-2-4-dinitrobenzene [cytosol] → HCO3- [extracellular] + prostaglandin A1 [cytosol] + S-glutathionyl-2-4-dinitrobenzene [extracellular] | several | - | SLCO1B1 | 14579113, 11076396 Closed in the default model.
MAR06165 | HCO3- [cytosol] + prostaglandin A1 [extracellular] + S-glutathionyl-ethacrynic acid [cytosol] → HCO3- [extracellular] + prostaglandin A1 [cytosol] + S-glutathionyl-ethacrynic acid [extracellular] | several | - | SLCO1B1 | 14579113, 11076396 Closed in the default model.
MAR06226 | GSH [cytosol] + HCO3- [cytosol] + prostaglandin B1 [extracellular] → GSH [extracellular] + HCO3- [extracellular] + prostaglandin B1 [cytosol] | several | - | SLCO2A1 | 11076394, 11076396, 14579113 Closed in the default model.
MAR06261 | prostaglandin B1 [cytosol] → prostaglandin B1 [extracellular] | several | - | SLC22A10 | 12883891, 12856180, 11023036, 1554704, 18021224, 4553030, 793184, 8725559, 8781017, 12739169 Closed in the default model.
MAR06169 | glutathionyl-leukotriene C4 [cytosol] + HCO3- [cytosol] + prostaglandin B1 [extracellular] → glutathionyl-leukotriene C4 [extracellular] + HCO3- [extracellular] + prostaglandin B1 [cytosol] | several | - | SLCO1B1 | 14579113, 11076396 Closed in the default model.
MAR06170 | HCO3- [cytosol] + prostaglandin B1 [extracellular] + S-glutathionyl-2-4-dinitrobenzene [cytosol] → HCO3- [extracellular] + prostaglandin B1 [cytosol] + S-glutathionyl-2-4-dinitrobenzene [extracellular] | several | - | SLCO1B1 | 14579113, 11076396 Closed in the default model.
MAR06171 | HCO3- [cytosol] + prostaglandin B1 [extracellular] + S-glutathionyl-ethacrynic acid [cytosol] → HCO3- [extracellular] + prostaglandin B1 [cytosol] + S-glutathionyl-ethacrynic acid [extracellular] | several | - | SLCO1B1 | 14579113, 11076396 Closed in the default model.
MAR06228 | GSH [cytosol] + HCO3- [cytosol] + prostaglandin C1 [extracellular] → GSH [extracellular] + HCO3- [extracellular] + prostaglandin C1 [cytosol] | several | - | SLCO2A1 | 11076394, 11076396, 14579113 Closed in the default model.
MAR06263 | prostaglandin C1 [cytosol] → prostaglandin C1 [extracellular] | several | - | SLC22A10 | 12883891, 12856180, 11023036, 1554704, 18021224, 4553030, 793184, 8725559, 8781017, 12739169 Closed in the default model.
MAR06175 | glutathionyl-leukotriene C4 [cytosol] + HCO3- [cytosol] + prostaglandin C1 [extracellular] → glutathionyl-leukotriene C4 [extracellular] + HCO3- [extracellular] + prostaglandin C1 [cytosol] | several | - | SLCO1B1 | 14579113, 11076396 Closed in the default model.
MAR06176 | HCO3- [cytosol] + prostaglandin C1 [extracellular] + S-glutathionyl-2-4-dinitrobenzene [cytosol] → HCO3- [extracellular] + prostaglandin C1 [cytosol] + S-glutathionyl-2-4-dinitrobenzene [extracellular] | several | - | SLCO1B1 | 14579113, 11076396 Closed in the default model.
MAR06177 | HCO3- [cytosol] + prostaglandin C1 [extracellular] + S-glutathionyl-ethacrynic acid [cytosol] → HCO3- [extracellular] + prostaglandin C1 [cytosol] + S-glutathionyl-ethacrynic acid [extracellular] | several | - | SLCO1B1 | 14579113, 11076396 Closed in the default model.
MAR06229 | GSH [cytosol] + HCO3- [cytosol] + prostaglandin C2 [extracellular] → GSH [extracellular] + HCO3- [extracellular] + prostaglandin C2 [cytosol] | several | - | SLCO2A1 | 11076394, 11076396, 14579113 Closed in the default model.
MAR06264 | prostaglandin C2 [cytosol] → prostaglandin C2 [extracellular] | several | - | SLC22A10 | 12883891, 12856180, 11023036, 1554704, 18021224, 4553030, 793184, 8725559, 8781017, 12739169 Closed in the default model.
MAR06178 | glutathionyl-leukotriene C4 [cytosol] + HCO3- [cytosol] + prostaglandin C2 [extracellular] → glutathionyl-leukotriene C4 [extracellular] + HCO3- [extracellular] + prostaglandin C2 [cytosol] | several | - | SLCO1B1 | 14579113, 11076396 Closed in the default model.
MAR06179 | HCO3- [cytosol] + prostaglandin C2 [extracellular] + S-glutathionyl-2-4-dinitrobenzene [cytosol] → HCO3- [extracellular] + prostaglandin C2 [cytosol] + S-glutathionyl-2-4-dinitrobenzene [extracellular] | several | - | SLCO1B1 | 14579113, 11076396 Closed in the default model.
MAR06180 | HCO3- [cytosol] + prostaglandin C2 [extracellular] + S-glutathionyl-ethacrynic acid [cytosol] → HCO3- [extracellular] + prostaglandin C2 [cytosol] + S-glutathionyl-ethacrynic acid [extracellular] | several | - | SLCO1B1 | 14579113, 11076396 Closed in the default model.
MAR06230 | GSH [cytosol] + HCO3- [cytosol] + prostaglandin D1 [extracellular] → GSH [extracellular] + HCO3- [extracellular] + prostaglandin D1 [cytosol] | several | - | SLCO2A1 | 11076394, 11076396, 14579113 Closed in the default model.
MAR06265 | prostaglandin D1 [cytosol] → prostaglandin D1 [extracellular] | several | - | SLC22A10 | 12883891, 12856180, 11023036, 1554704, 18021224, 4553030, 793184, 8725559, 8781017, 12739169 Closed in the default model.
MAR06181 | glutathionyl-leukotriene C4 [cytosol] + HCO3- [cytosol] + prostaglandin D1 [extracellular] → glutathionyl-leukotriene C4 [extracellular] + HCO3- [extracellular] + prostaglandin D1 [cytosol] | several | - | SLCO1B1 | 14579113, 11076396 Closed in the default model.
MAR06182 | HCO3- [cytosol] + prostaglandin D1 [extracellular] + S-glutathionyl-2-4-dinitrobenzene [cytosol] → HCO3- [extracellular] + prostaglandin D1 [cytosol] + S-glutathionyl-2-4-dinitrobenzene [extracellular] | several | - | SLCO1B1 | 14579113, 11076396 Closed in the default model.
MAR06183 | HCO3- [cytosol] + prostaglandin D1 [extracellular] + S-glutathionyl-ethacrynic acid [cytosol] → HCO3- [extracellular] + prostaglandin D1 [cytosol] + S-glutathionyl-ethacrynic acid [extracellular] | several | - | SLCO1B1 | 14579113, 11076396 Closed in the default model.
MAR06231 | GSH [cytosol] + HCO3- [cytosol] + prostaglandin D2 [extracellular] → GSH [extracellular] + HCO3- [extracellular] + prostaglandin D2 [cytosol] | several | - | SLCO2A1 | 11076394, 11076396, 14579113 Closed in the default model.
MAR01331 | prostaglandin D2 [cytosol] ⇌ prostaglandin D2 [endoplasmic reticulum] | several | - | - | -
MAR06232 | GSH [cytosol] + HCO3- [cytosol] + prostaglandin D3 [extracellular] → GSH [extracellular] + HCO3- [extracellular] + prostaglandin D3 [cytosol] | several | - | SLCO2A1 | 11076394, 11076396, 14579113 Closed in the default model.
MAR06267 | prostaglandin D3 [cytosol] → prostaglandin D3 [extracellular] | several | - | SLC22A10 | 12883891, 12856180, 11023036, 1554704, 18021224, 4553030, 793184, 8725559, 8781017, 12739169 Closed in the default model.
MAR06187 | glutathionyl-leukotriene C4 [cytosol] + HCO3- [cytosol] + prostaglandin D3 [extracellular] → glutathionyl-leukotriene C4 [extracellular] + HCO3- [extracellular] + prostaglandin D3 [cytosol] | several | - | SLCO1B1 | 14579113, 11076396 Closed in the default model.
MAR06188 | HCO3- [cytosol] + prostaglandin D3 [extracellular] + S-glutathionyl-2-4-dinitrobenzene [cytosol] → HCO3- [extracellular] + prostaglandin D3 [cytosol] + S-glutathionyl-2-4-dinitrobenzene [extracellular] | several | - | SLCO1B1 | 14579113, 11076396 Closed in the default model.
MAR06189 | HCO3- [cytosol] + prostaglandin D3 [extracellular] + S-glutathionyl-ethacrynic acid [cytosol] → HCO3- [extracellular] + prostaglandin D3 [cytosol] + S-glutathionyl-ethacrynic acid [extracellular] | several | - | SLCO1B1 | 14579113, 11076396 Closed in the default model.
MAR06233 | GSH [cytosol] + HCO3- [cytosol] + prostaglandin E1 [extracellular] → GSH [extracellular] + HCO3- [extracellular] + prostaglandin E1 [cytosol] | several | - | SLCO2A1 | 11076394, 11076396, 14579113 Closed in the default model.
MAR08934 | ATP [cytosol] + H2O [cytosol] + prostaglandin E1 [cytosol] → ADP [cytosol] + H+ [cytosol] + Pi [cytosol] + prostaglandin E1 [extracellular] | several | - | ABCC4 | - Closed in the default model.
MAR06190 | glutathionyl-leukotriene C4 [cytosol] + HCO3- [cytosol] + prostaglandin E1 [extracellular] → glutathionyl-leukotriene C4 [extracellular] + HCO3- [extracellular] + prostaglandin E1 [cytosol] | several | - | SLCO1B1 | 14579113, 11076396 Closed in the default model.
MAR06191 | HCO3- [cytosol] + prostaglandin E1 [extracellular] + S-glutathionyl-2-4-dinitrobenzene [cytosol] → HCO3- [extracellular] + prostaglandin E1 [cytosol] + S-glutathionyl-2-4-dinitrobenzene [extracellular] | several | - | SLCO1B1 | 14579113, 11076396 Closed in the default model.
MAR06192 | HCO3- [cytosol] + prostaglandin E1 [extracellular] + S-glutathionyl-ethacrynic acid [cytosol] → HCO3- [extracellular] + prostaglandin E1 [cytosol] + S-glutathionyl-ethacrynic acid [extracellular] | several | - | SLCO1B1 | 14579113, 11076396 Closed in the default model.
MAR06268 | prostaglandin E1 [extracellular] → prostaglandin E1 [cytosol] | several | - | SLCO2A1 or SLCO3A1 | 12883891, 12856180, 11023036, 1554704, 18021224, 4553030, 793184, 8725559, 8781017, 12739169
MAR08933 | HCO3- [cytosol] + prostaglandin E1 [extracellular] → HCO3- [extracellular] + prostaglandin E1 [cytosol] | several | - | SLCO2A1 | - Closed in the default model.
MAR06236 | GSH [cytosol] + HCO3- [cytosol] + prostaglandin F2alpha [extracellular] → GSH [extracellular] + HCO3- [extracellular] + prostaglandin F2alpha [cytosol] | several | - | SLCO2A1 | 11076394, 11076396, 14579113 Closed in the default model.
MAR06237 | GSH [cytosol] + HCO3- [cytosol] + prostaglandin F2beta [extracellular] → GSH [extracellular] + HCO3- [extracellular] + prostaglandin F2beta [cytosol] | several | - | SLCO2A1 | 11076394, 11076396, 14579113 Closed in the default model.
MAR06271 | prostaglandin F2beta [cytosol] → prostaglandin F2beta [extracellular] | several | - | SLC22A10 | 12883891, 12856180, 11023036, 1554704, 18021224, 4553030, 793184, 8725559, 8781017, 12739169 Closed in the default model.
MAR06202 | glutathionyl-leukotriene C4 [cytosol] + HCO3- [cytosol] + prostaglandin F2beta [extracellular] → glutathionyl-leukotriene C4 [extracellular] + HCO3- [extracellular] + prostaglandin F2beta [cytosol] | several | - | SLCO1B1 | 14579113, 11076396 Closed in the default model.
MAR06203 | HCO3- [cytosol] + prostaglandin F2beta [extracellular] + S-glutathionyl-2-4-dinitrobenzene [cytosol] → HCO3- [extracellular] + prostaglandin F2beta [cytosol] + S-glutathionyl-2-4-dinitrobenzene [extracellular] | several | - | SLCO1B1 | 14579113, 11076396 Closed in the default model.
MAR06204 | HCO3- [cytosol] + prostaglandin F2beta [extracellular] + S-glutathionyl-ethacrynic acid [cytosol] → HCO3- [extracellular] + prostaglandin F2beta [cytosol] + S-glutathionyl-ethacrynic acid [extracellular] | several | - | SLCO1B1 | 14579113, 11076396 Closed in the default model.
MAR06238 | GSH [cytosol] + HCO3- [cytosol] + prostaglandin G2 [extracellular] → GSH [extracellular] + HCO3- [extracellular] + prostaglandin G2 [cytosol] | several | - | SLCO2A1 | 11076394, 11076396, 14579113 Closed in the default model.
MAR06272 | prostaglandin G2 [cytosol] → prostaglandin G2 [extracellular] | several | - | SLC22A10 | 12883891, 12856180, 11023036, 1554704, 18021224, 4553030, 793184, 8725559, 8781017, 12739169 Closed in the default model.
MAR06205 | glutathionyl-leukotriene C4 [cytosol] + HCO3- [cytosol] + prostaglandin G2 [extracellular] → glutathionyl-leukotriene C4 [extracellular] + HCO3- [extracellular] + prostaglandin G2 [cytosol] | several | - | SLCO1B1 | 14579113, 11076396 Closed in the default model.
MAR01306 | prostaglandin G2 [cytosol] → prostaglandin G2 [endoplasmic reticulum] | several | - | - | - Closed in the default model.
MAR06206 | HCO3- [cytosol] + prostaglandin G2 [extracellular] + S-glutathionyl-2-4-dinitrobenzene [cytosol] → HCO3- [extracellular] + prostaglandin G2 [cytosol] + S-glutathionyl-2-4-dinitrobenzene [extracellular] | several | - | SLCO1B1 | 14579113, 11076396 Closed in the default model.
MAR06207 | HCO3- [cytosol] + prostaglandin G2 [extracellular] + S-glutathionyl-ethacrynic acid [cytosol] → HCO3- [extracellular] + prostaglandin G2 [cytosol] + S-glutathionyl-ethacrynic acid [extracellular] | several | - | SLCO1B1 | 14579113, 11076396 Closed in the default model.
MAR06239 | GSH [cytosol] + HCO3- [cytosol] + prostaglandin H2 [extracellular] → GSH [extracellular] + HCO3- [extracellular] + prostaglandin H2 [cytosol] | several | - | SLCO2A1 | 11076394, 11076396, 14579113 Closed in the default model.
MAR06273 | prostaglandin H2 [cytosol] → prostaglandin H2 [extracellular] | several | - | SLC22A10 | 12883891, 12856180, 11023036, 1554704, 18021224, 4553030, 793184, 8725559, 8781017, 12739169 Closed in the default model.
MAR06208 | glutathionyl-leukotriene C4 [cytosol] + HCO3- [cytosol] + prostaglandin H2 [extracellular] → glutathionyl-leukotriene C4 [extracellular] + HCO3- [extracellular] + prostaglandin H2 [cytosol] | several | - | SLCO1B1 | 14579113, 11076396 Closed in the default model.
MAR01311 | prostaglandin H2 [cytosol] → prostaglandin H2 [endoplasmic reticulum] | several | - | - | - Closed in the default model.
MAR06209 | HCO3- [cytosol] + prostaglandin H2 [extracellular] + S-glutathionyl-2-4-dinitrobenzene [cytosol] → HCO3- [extracellular] + prostaglandin H2 [cytosol] + S-glutathionyl-2-4-dinitrobenzene [extracellular] | several | - | SLCO1B1 | 14579113, 11076396 Closed in the default model.
MAR06210 | HCO3- [cytosol] + prostaglandin H2 [extracellular] + S-glutathionyl-ethacrynic acid [cytosol] → HCO3- [extracellular] + prostaglandin H2 [cytosol] + S-glutathionyl-ethacrynic acid [extracellular] | several | - | SLCO1B1 | 14579113, 11076396 Closed in the default model.
MAR08936 | HCO3- [cytosol] + prostaglandin H2 [extracellular] → HCO3- [extracellular] + prostaglandin H2 [cytosol] | several | - | SLCO2A1 | - Closed in the default model.
MAR06240 | GSH [cytosol] + HCO3- [cytosol] + prostaglandin I2 [extracellular] → GSH [extracellular] + HCO3- [extracellular] + prostaglandin I2 [cytosol] | several | - | SLCO2A1 | 11076394, 11076396, 14579113 Closed in the default model.
MAR06274 | prostaglandin I2 [cytosol] → prostaglandin I2 [extracellular] | several | - | SLC22A10 | 12883891, 12856180, 11023036, 1554704, 18021224, 4553030, 793184, 8725559, 8781017, 12739169 Closed in the default model.
MAR06211 | glutathionyl-leukotriene C4 [cytosol] + HCO3- [cytosol] + prostaglandin I2 [extracellular] → glutathionyl-leukotriene C4 [extracellular] + HCO3- [extracellular] + prostaglandin I2 [cytosol] | several | - | SLCO1B1 | 14579113, 11076396 Closed in the default model.
MAR01309 | prostaglandin I2 [cytosol] → prostaglandin I2 [endoplasmic reticulum] | several | - | - | - Closed in the default model.
Formation of Prostaglandin I2 | prostaglandin I2 → 15-Keto-Prostaglandin F2A | cytosol | - | - | 21962087 Closed in the default model.
MAR06212 | HCO3- [cytosol] + prostaglandin I2 [extracellular] + S-glutathionyl-2-4-dinitrobenzene [cytosol] → HCO3- [extracellular] + prostaglandin I2 [cytosol] + S-glutathionyl-2-4-dinitrobenzene [extracellular] | several | - | SLCO1B1 | 14579113, 11076396 Closed in the default model.
MAR06213 | HCO3- [cytosol] + prostaglandin I2 [extracellular] + S-glutathionyl-ethacrynic acid [cytosol] → HCO3- [extracellular] + prostaglandin I2 [cytosol] + S-glutathionyl-ethacrynic acid [extracellular] | several | - | SLCO1B1 | 14579113, 11076396 Closed in the default model.
MAR08937 | HCO3- [cytosol] + prostaglandin I2 [extracellular] → HCO3- [extracellular] + prostaglandin I2 [cytosol] | several | - | - | - Closed in the default model.
MAR04940 | GSH [cytosol] + Pi [mitochondria] → GSH [mitochondria] + Pi [cytosol] | several | - | SLC25A10 | 15845418, 16600197, 9639574 Closed in the default model.
MAR09014 | GSH [cytosol] → GSH [peroxisome] | several | - | - | -
MAR01035 | GSH [cytosol] ⇌ GSH [endoplasmic reticulum] | several | - | - | -
Utilized Transport | GSH [cytosol] → GSH [extracellular] | several | 1.8.1.9 | - | 15845416 Closed in the default model.
Resistance-Nodulation-Cell Division (Rnd) Tcdb:2.A.60.1.2 | GSH [cytosol] + HCO3- [cytosol] + 10-HETE [extracellular] → 10-HETE [cytosol] + GSH [extracellular] + HCO3- [extracellular] | several | - | SLCO2A1 | 11076394, 11076396, 14579113 Closed in the default model.
Transport of W-Hydroxyl Arachidonic Acid, Active Transport | 10-HETE [cytosol] + ATP [cytosol] + H2O [cytosol] → ADP [cytosol] + H+ [cytosol] + Pi [cytosol] + 10-HETE [extracellular] | several | - | - | 24653705, 9831619, 5555776, 23104810 Closed in the default model.
Resistance-Nodulation-Cell Division (Rnd) Tcdb:2.A.60.1.5 | glutathionyl-leukotriene C4 [cytosol] + HCO3- [cytosol] + 10-HETE [extracellular] → 10-HETE [cytosol] + glutathionyl-leukotriene C4 [extracellular] + HCO3- [extracellular] | several | - | SLCO1B1 | 11076396, 14579113 Closed in the default model.
Transport of W-Hydroxyl Arachidonic Acid, Diffusion | 10-HETE [cytosol] ⇌ 10-HETE [extracellular] | several | - | - | -
Resistance-Nodulation-Cell Division (Rnd) Tcdb:2.A.60.1.5 | HCO3- [cytosol] + S-glutathionyl-2-4-dinitrobenzene [cytosol] + 10-HETE [extracellular] → 10-HETE [cytosol] + HCO3- [extracellular] + S-glutathionyl-2-4-dinitrobenzene [extracellular] | several | - | SLCO1B1 | 11076396, 14579113 Closed in the default model.
Resistance-Nodulation-Cell Division (Rnd) Tcdb:2.A.60.1.5 | HCO3- [cytosol] + S-glutathionyl-ethacrynic acid [cytosol] + 10-HETE [extracellular] → 10-HETE [cytosol] + HCO3- [extracellular] + S-glutathionyl-ethacrynic acid [extracellular] | several | - | SLCO1B1 | 11076396, 14579113 Closed in the default model.
Organic Anion Transporter 5 Utilized Transport | 10-HETE [extracellular] → 10-HETE [cytosol] | several | - | SLC22A10 | 11023036, 12739169, 12856180, 12883891, 1554704, 18021224, 4553030, 793184, 8725559, 8781017 Closed in the default model.
MAR01082 | leukotriene C4 [cytosol] → leukotriene C4 [extracellular] | several | - | ABCC1 | 2753893, 10064732
MAR06126 | glutathionyl-leukotriene C4 [cytosol] + HCO3- [cytosol] + leukotriene C4 [extracellular] → glutathionyl-leukotriene C4 [extracellular] + HCO3- [extracellular] + leukotriene C4 [cytosol] | several | - | SLCO1B1 | 14579113, 11076396 Closed in the default model.
MAR06127 | HCO3- [cytosol] + leukotriene C4 [extracellular] + S-glutathionyl-2-4-dinitrobenzene [cytosol] → HCO3- [extracellular] + leukotriene C4 [cytosol] + S-glutathionyl-2-4-dinitrobenzene [extracellular] | several | - | SLCO1B1 | 14579113, 11076396 Closed in the default model.
MAR06128 | HCO3- [cytosol] + leukotriene C4 [extracellular] + S-glutathionyl-ethacrynic acid [cytosol] → HCO3- [extracellular] + leukotriene C4 [cytosol] + S-glutathionyl-ethacrynic acid [extracellular] | several | - | SLCO1B1 | 14579113, 11076396 Closed in the default model.
MAR08551 | HCO3- [cytosol] + leukotriene C4 [extracellular] → HCO3- [extracellular] + leukotriene C4 [cytosol] | several | - | SLCO1B3 or SLCO1B1 | - Closed in the default model.
Leukotriene Transport by ABCa8 | ATP [cytosol] + H2O [cytosol] + leukotriene C4 [extracellular] → ADP [cytosol] + H+ [cytosol] + leukotriene C4 [cytosol] + Pi [cytosol] | several | - | ABCA8 | - Closed in the default model.
MAR05443 | ATP [cytosol] + glutathionyl-leukotriene C4 [cytosol] + H2O [cytosol] → ADP [cytosol] + glutathionyl-leukotriene C4 [extracellular] + H+ [cytosol] + Pi [cytosol] | several | - | ABCC5 | - Closed in the default model.
MAR06108 | bilirubin [extracellular] + glutathionyl-leukotriene C4 [cytosol] + HCO3- [cytosol] → bilirubin [cytosol] + glutathionyl-leukotriene C4 [extracellular] + HCO3- [extracellular] | several | - | SLCO1A2 and SLCO1B3 | 14579113, 11076396 Closed in the default model.
MAR06184 | glutathionyl-leukotriene C4 [cytosol] + HCO3- [cytosol] + prostaglandin D2 [extracellular] → glutathionyl-leukotriene C4 [extracellular] + HCO3- [extracellular] + prostaglandin D2 [cytosol] | several | - | SLCO1B1 | 14579113, 11076396 Closed in the default model.
MAR06199 | glutathionyl-leukotriene C4 [cytosol] + HCO3- [cytosol] + prostaglandin F2alpha [extracellular] → glutathionyl-leukotriene C4 [extracellular] + HCO3- [extracellular] + prostaglandin F2alpha [cytosol] | several | - | SLCO1B1 | 14579113, 11076396 Closed in the default model.
Resistance-Nodulation-Cell Division (Rnd) Tcdb:2.A.60.1.14 | glutathionyl-leukotriene C4 [cytosol] + HCO3- [cytosol] + Chenodeoxycholate [extracellular] → glutathionyl-leukotriene C4 [extracellular] + HCO3- [extracellular] + Chenodeoxycholate [cytosol] | several | - | SLCO1A2 | 11076394, 11076396, 14579113 Closed in the default model.
ATP-Binding Cassette (ABC) Tcdb:3.A.1.208.2 | ATP [cytosol] + H2O [cytosol] + Chenodeoxycholate [cytosol] → ADP [cytosol] + H+ [cytosol] + Pi [cytosol] + Chenodeoxycholate [extracellular] | several | - | ABCC2 | 14716480, 15209530, 15297262 Closed in the default model.
Glycoside-Pentoside-Hexuronide (Gph):Cation Symporter Tcdb:2.A.28.1.1 | 2 Na+ [extracellular] + Chenodeoxycholate [extracellular] → 2 Na+ [cytosol] + Chenodeoxycholate [cytosol] | several | - | SLC10A1 | 11076396, 11819755, 17404808, 6384004 Closed in the default model.
Facilitated Diffusion | Chenodeoxycholate [cytosol] → Chenodeoxycholate [endoplasmic reticulum] | several | - | - | 15975683 Closed in the default model.
Formation of Sulfochenodeoxycholate | PAPS + Chenodeoxycholate → H+ + PAP + sulfochenodeoxycholate | cytosol | - | SULT2A1 | 19131563, 16949895 Closed in the default model.
Resistance-Nodulation-Cell Division (Rnd) Tcdb:2.A.60.1.14 | HCO3- [cytosol] + S-glutathionyl-2-4-dinitrobenzene [cytosol] + Chenodeoxycholate [extracellular] → HCO3- [extracellular] + S-glutathionyl-2-4-dinitrobenzene [extracellular] + Chenodeoxycholate [cytosol] | several | - | SLCO1A2 | 11076394, 11076396, 14579113 Closed in the default model.
Resistance-Nodulation-Cell Division (Rnd) Tcdb:2.A.60.1.14 | HCO3- [cytosol] + S-glutathionyl-ethacrynic acid [cytosol] + Chenodeoxycholate [extracellular] → HCO3- [extracellular] + S-glutathionyl-ethacrynic acid [extracellular] + Chenodeoxycholate [cytosol] | several | - | SLCO1A2 | 11076394, 11076396, 14579113
MAR08660 | cholate [extracellular] + 2 Na+ [extracellular] → cholate [cytosol] + 2 Na+ [cytosol] | several | - | SLC10A1 or SLC10A2 | - Closed in the default model.
MAR01666 | cholate [mitochondria] → cholate [cytosol] | several | 6.2.1.7 | SLC27A5 or SLC27A2 | 12543708
MAR01679 | 5beta-cholestane-3alpha,7alpha-diol [cytosol] → 5beta-cholestane-3alpha,7alpha-diol [mitochondria] | several | - | - | 12543708 Closed in the default model.
MAR01694 | 3alpha,7alpha-dihydroxy-5beta-cholestanate [cytosol] → 3alpha,7alpha-dihydroxy-5beta-cholestanate [mitochondria] | several | 2.3.1.176, 2.3.1.16 | ACAA1 or HADHB or MYO5B or ACAA2 | 12543708 Closed in the default model.
Lipid, Flip-Flop Intracellular Transport | 3alpha,7alpha-dihydroxy-5beta-cholestanate [mitochondria] → 3alpha,7alpha-dihydroxy-5beta-cholestanate [peroxisome] | several | 4.1.1.34 | - | 12840657 Closed in the default model.
MAR01695 | 3alpha,7alpha-dihydroxy-5beta-cholestanate [cytosol] → 3alpha,7alpha-dihydroxy-5beta-cholestanate [endoplasmic reticulum] | several | - | - | 12543708 Closed in the default model.
MAR01696 | 3alpha,7alpha-dihydroxy-5beta-cholestanate [cytosol] + ATP [cytosol] + H2O [cytosol] → 3alpha,7alpha-dihydroxy-5beta-cholestanate [peroxisome] + ADP [cytosol] + H+ [cytosol] + Pi [cytosol] | several | - | ABCD3 | 17173541
MAR01701 | 25(R)DHCA-CoA [cytosol] ⇌ 25(R)DHCA-CoA [peroxisome] | several | - | - | 12543708
MAR01702 | 25(R)DHCA-CoA [endoplasmic reticulum] + 2 ATP [endoplasmic reticulum] + 2 H2O [endoplasmic reticulum] → 25(R)DHCA-CoA [peroxisome] + 2 ADP [endoplasmic reticulum] + 2 H+ [endoplasmic reticulum] + 2 Pi [endoplasmic reticulum] | several | - | - | 12543708, 17034878 Closed in the default model.
MAR01717 | chenodeoxycholoyl-CoA [cytosol] ⇌ chenodeoxycholoyl-CoA [peroxisome] | several | - | - | 10884298, 6469982
MAR01725 | chenodeoxycholoyl-CoA [cytosol] → chenodeoxycholoyl-CoA [endoplasmic reticulum] | several | - | - | 10884298, 6469982 Closed in the default model.
MAR01744 | 5beta-cholestan-3alpha,7alpha,12alpha,24(S)-tetrol [cytosol] → 5beta-cholestan-3alpha,7alpha,12alpha,24(S)-tetrol [mitochondria] | several | - | - | 12543708
MAR01745 | 5beta-cholestan-3alpha,7alpha,24(S)-triol [cytosol] → 5beta-cholestan-3alpha,7alpha,24(S)-triol [mitochondria] | several | - | - | 12543708
MAR01752 | tetraHCA [mitochondria] → tetraHCA [cytosol] | several | - | - | 12543708
MAR01753 | 3,7,24THCA [mitochondria] → 3,7,24THCA [cytosol] | several | - | - | 12543708
MAR01758 | 25(R)TetraHCA-CoA [cytosol] → 25(R)TetraHCA-CoA [peroxisome] | several | - | - | 12543708
MAR01759 | 3,7,24THCA-CoA [cytosol] → 3,7,24THCA-CoA [peroxisome] | several | - | - | 12543708
MAR01764 | 27-hydroxycholesterol [cytosol] ⇌ 27-hydroxycholesterol [mitochondria] | several | - | - | -
MAR01772 | 5beta-cholestane-3alpha,7alpha,12alpha,26-tetrol [cytosol] → 5beta-cholestane-3alpha,7alpha,12alpha,26-tetrol [mitochondria] | several | - | - | 12543708 Closed in the default model.
MAR01774 | 5beta-cholestane-3alpha,7alpha,26-triol [cytosol] → 5beta-cholestane-3alpha,7alpha,26-triol [mitochondria] | several | - | - | 12543708 Closed in the default model.
MAR01854 | chenodiol [cytosol] → chenodiol [endoplasmic reticulum] | several | - | - | 15975683 Closed in the default model.
MAR01857 | 2 ATP [peroxisome] + 2 H2O [peroxisome] + taurocholate [peroxisome] → 2 ADP [peroxisome] + 2 H+ [peroxisome] + 2 Pi [peroxisome] + taurocholate [extracellular] | several | - | - | 12663868, 14716480, 15209530, 15297262, 1599411, 17416343, 9068608 Closed in the default model.
MAR01855 | Na+ [extracellular] + taurocholate [extracellular] → Na+ [cytosol] + taurocholate [cytosol] | several | - | SLC10A1 | 6469982 Closed in the default model.
Bile Acid Intracellular Transport | taurocholate [extracellular] → taurocholate [cytosol] | several | 6.2.1.5 | - | - Closed in the default model.
Bile Acid Transport by ABCa8 | ATP [cytosol] + H2O [cytosol] + taurocholate [extracellular] → ADP [cytosol] + H+ [cytosol] + Pi [cytosol] + taurocholate [cytosol] | several | - | ABCA8 | - Closed in the default model.
MAR01861 | 2 ATP [peroxisome] + 2 H2O [peroxisome] + taurochenodeoxycholate [peroxisome] → 2 ADP [peroxisome] + 2 H+ [peroxisome] + 2 Pi [peroxisome] + taurochenodeoxycholate [extracellular] | several | - | - | 15297262, 17416343 Closed in the default model.
Bile Acid Intracellular Transport | taurochenodeoxycholate [extracellular] → taurochenodeoxycholate [cytosol] | several | 4.2.1.17 | - | - Closed in the default model.
MAR04271 | NADH [mitochondria] + NADP+ [mitochondria] + H+ [inner mitochondria] → H+ [mitochondria] + NAD+ [mitochondria] + NADPH [mitochondria] | several | 1.6.1.1, 1.6.1.2 | NNT | 10216162, 12223207 Closed in the default model.
MAR00004 | 1-acylglycerol-chylomicron pool [extracellular] → 1-acylglycerol-chylomicron pool [cytosol] | several | - | - | - Closed in the default model.
MAR00015 | NEFA blood pool in → 0.0048 (10Z)-heptadecenoic acid + 0.0016 (11Z,14Z)-eicosadienoic acid + 0.0016 (11Z,14Z,17Z)-eicosatrienoic acid + 0.0001 (13Z)-eicosenoic acid + 0.0001 (13Z)-octadecenoic acid + 0.0001 (13Z,16Z)-docosadienoic acid + 0.0001 (4Z,7Z,10Z,13Z,16Z)-DPA + 0.0001 (6Z,9Z)-octadecadienoic acid + 0.0001 (6Z,9Z,12Z,15Z,18Z)-TPA + 0.0001 (6Z,9Z,12Z,15Z,18Z,21Z)-THA + 0.0001 (7Z)-octadecenoic acid + 0.0001 (7Z)-tetradecenoic acid + 0.0001 (9E)-tetradecenoic acid + 0.0001 (9Z,12Z,15Z,18Z)-TTA + 0.0001 (9Z,12Z,15Z,18Z,21Z)-TPA + 0.0001 10,13,16,19-docosatetraenoic acid + 0.0001 10,13,16-docosatriynoic acid + 0.0001 12,15,18,21-tetracosatetraenoic acid + 0.0001 13,16,19-docosatrienoic acid + 0.0001 7-palmitoleic acid + 0.0001 8,11-eicosadienoic acid + 0.0001 9-eicosenoic acid + 0.0001 9-heptadecylenic acid + 0.0017 adrenic acid + 0.0137 arachidonate + 0.0007 behenic acid + 0.0005 cerotic acid + 0.0001 cis-cetoleic acid + 0.0002 cis-erucic acid + 0.0001 cis-gondoic acid + 0.0001 cis-vaccenic acid + 0.0046 DHA + 0.0025 dihomo-gamma-linolenate + 0.0019 DPA + 0.0011 eicosanoate + 0.0001 elaidate + 0.002 EPA + 0.0048 gamma-linolenate + 0.0001 henicosanoic acid + 0.0034 lauric acid + 0.0012 lignocerate + 0.071 linoleate + 0.0005 linolenate + 0.0056 margaric acid + 0.0005 mead acid + 0.0283 myristic acid + 0.0003 nervonic acid + 0.0001 nonadecylic acid + 0.3746 oleate + 0.0001 omega-3-arachidonic acid + 0.2949 palmitate + 0.0686 palmitolate + 0.003 pentadecylic acid + 0.0001 physeteric acid + 0.1031 stearate + 0.0001 stearidonic acid + 0.0002 tricosanoic acid + 0.0001 tridecylic acid + 0.0001 ximenic acid | extracellular | - | - | - Closed in the default model.
MAR00240 | (10Z)-heptadecenoic acid [extracellular] → (10Z)-heptadecenoic acid [cytosol] | several | - | SLC27A6 or FABP3 or SLC27A1 or CD36 or SLC27A3 or FABP2 or FABP1 or FABP7 or FABP5 or SLC27A4 or FABP6 or FABP4 or FABP12 or FABP9 | -
MAR00243 | (10Z)-heptadecenoic acid [cytosol] + ATP [cytosol] + H2O [cytosol] → (10Z)-heptadecenoic acid [extracellular] + ADP [cytosol] + H+ [cytosol] + Pi [cytosol] | several | - | ABCA1 | - Closed in the default model.
MAR00428 | (11Z,14Z)-eicosadienoic acid [extracellular] → (11Z,14Z)-eicosadienoic acid [cytosol] | several | - | SLC27A6 or FABP3 or SLC27A1 or CD36 or SLC27A3 or FABP2 or FABP1 or FABP7 or FABP5 or SLC27A4 or FABP6 or FABP4 or FABP12 or FABP9 | -
MAR00431 | (11Z,14Z)-eicosadienoic acid [cytosol] + ATP [cytosol] + H2O [cytosol] → (11Z,14Z)-eicosadienoic acid [extracellular] + ADP [cytosol] + H+ [cytosol] + Pi [cytosol] | several | - | ABCA1 | - Closed in the default model.
MAR00380 | (11Z,14Z,17Z)-eicosatrienoic acid [extracellular] → (11Z,14Z,17Z)-eicosatrienoic acid [cytosol] | several | - | SLC27A6 or FABP3 or SLC27A1 or CD36 or SLC27A3 or FABP2 or FABP1 or FABP7 or FABP5 or SLC27A4 or FABP6 or FABP4 or FABP12 or FABP9 | -
MAR00383 | (11Z,14Z,17Z)-eicosatrienoic acid [cytosol] + ATP [cytosol] + H2O [cytosol] → (11Z,14Z,17Z)-eicosatrienoic acid [extracellular] + ADP [cytosol] + H+ [cytosol] + Pi [cytosol] | several | - | ABCA1 | - Closed in the default model.
MAR00288 | (13Z)-eicosenoic acid [extracellular] → (13Z)-eicosenoic acid [cytosol] | several | - | SLC27A6 or FABP3 or SLC27A1 or CD36 or SLC27A3 or FABP2 or FABP1 or FABP7 or FABP5 or SLC27A4 or FABP6 or FABP4 or FABP12 or FABP9 | -
MAR00291 | (13Z)-eicosenoic acid [cytosol] + ATP [cytosol] + H2O [cytosol] → (13Z)-eicosenoic acid [extracellular] + ADP [cytosol] + H+ [cytosol] + Pi [cytosol] | several | - | ABCA1 | - Closed in the default model.